Degradation of flavonoids - Xanthomonas citri pv. citri UI7
KEGG pathway xcu00946
Organism: Xanthomonas citri pv. citri UI7 (Prokaryotes > Bacteria > other Gammaproteobacteria > Xanthomonas)
The steps and any description are KEGG's general ones. This genome's genes are matched to them by orthology.
Class: Metabolism > Biosynthesis of other secondary metabolites

Flavonoids are polyphenolic compounds with the C6-C3-C6 skeleton structure. Natural flavonoids, including their O-glycoside and C-glycoside forms, are synthesized as plant secondary metabolites and thus ubiquitously found in foods of plant origin. Because of the potential health benefits of dietary flavonoids, there has been much interest in characterizing the involvement of gut microbiome and identifying key metabolites and their interactions. For example, equol metabolized from soy products is known to have estrogenic activity.

Reactions:
  Daidzin => Daidzein. Daidzin + H2O <=> Daidzein + beta-D-Glucose (R13051, EC 3.2.1.21). Catalysed by beta-glucosidase: J159_04363, J159_01937, J159_01591, J159_03237, J159_04020.
  Genistin => Genistein. Genistin + H2O <=> Genistein + beta-D-Glucose (R13052, EC 3.2.1.21). Catalysed by beta-glucosidase: J159_04363, J159_01937, J159_01591, J159_03237, J159_04020.
  Isoquercitrin => Quercetin. Isoquercitrin + H2O <=> Quercetin + beta-D-Glucose (R13065, EC 3.2.1.21). Catalysed by beta-glucosidase: J159_04363, J159_01937, J159_01591, J159_03237, J159_04020.
  Naringenin 7-O-beta-D-glucoside => Naringenin. Naringenin 7-O-beta-D-glucoside + H2O <=> Naringenin + beta-D-Glucose (R13081, EC 3.2.1.21). Catalysed by beta-glucosidase: J159_04363, J159_01937, J159_01591, J159_03237, J159_04020.
